palmitate biosynthesis I (type I fatty acid synthase) in an organism or community that the file does not name
Subsystem of B_fragilis_NCTC9343 (cumbof/muODE), a genome-scale metabolic model of an organism or community that the file does not name. It holds 40 reactions and 12 genes.

reaction | equation | compartment | EC | gene rule | PMID
Butyryl-[acyl-carrier protein]:malonyl-CoA C-acyltransferase(decarboxylating, oxoacyl- and enoyl-reducing) | H+ + NADH + But-2-enoyl-[acyl-carrier protein] => NAD + Butyryl-ACP | cytosol | 2.3.1.85, 2.3.1.86 | NC_003228_3_1323 or NC_003228_3_305 or NC_003228_3_4193 or NC_003228_3_453 | -
butyryl-[acyl-carrier protein]:malonyl-[acyl-carrier-protein] C-acyltransferase (decarboxylating) | H+ + Butyryl-ACP + Malonyl-acyl-carrierprotein- => CO2 + 3-Oxohexanoyl-[acp] + ACP | cytosol | 2.3.1.85, 2.3.1.86 | NC_003228_3_167 or NC_003228_3_2978 or NC_003228_3_305 or NC_003228_3_3833 or NC_003228_3_4193 or NC_003228_3_453 | -
(3R)-3-Hydroxyhexanoyl-[acyl-carrier-protein]:NADP+ oxidoreductase | NADP + D-3-Hydroxyhexanoyl-[acp] <=> H+ + NADPH + 3-Oxohexanoyl-[acp] | cytosol | 2.3.1.85, 2.3.1.86 | NC_003228_3_305 or NC_003228_3_4193 or NC_003228_3_453 | -
acetyl-CoA:[acyl-carrier-protein] S-acetyltransferase | Acetyl-CoA + ACP <=> CoA + Acetyl-ACP | cytosol | 2.3.1.85, 2.3.1.86 | NC_003228_3_2978 or NC_003228_3_305 or NC_003228_3_3833 or NC_003228_3_4193 or NC_003228_3_453 | -
Acyl-[acyl-carrier-protein]:malonyl-[acyl-carrier-protein] C-acyltransferase (decarboxylating) | H+ + Malonyl-acyl-carrierprotein- + Acetyl-ACP => CO2 + Acetoacetyl-ACP + ACP | cytosol | 2.3.1.85, 2.3.1.86 | NC_003228_3_167 or NC_003228_3_2978 or NC_003228_3_305 or NC_003228_3_3833 or NC_003228_3_4193 or NC_003228_3_453 | -
(3R)-3-Hydroxybutanoyl-[acyl-carrier protein]:NADP+ oxidoreductase | NADP + (R)-3-Hydroxybutanoyl-[acyl-carrier protein] <=> H+ + NADPH + Acetoacetyl-ACP | cytosol | 2.3.1.85, 2.3.1.86 | NC_003228_3_305 or NC_003228_3_4193 or NC_003228_3_453 | -
Malonyl-CoA:[acyl-carrier-protein] S-malonyltransferase | Malonyl-CoA + ACP => CoA + Malonyl-acyl-carrierprotein- | cytosol | 2.3.1.85, 2.3.1.86 | NC_003228_3_2274 or NC_003228_3_305 or NC_003228_3_4193 or NC_003228_3_453 | -
Octanoyl-[acyl-carrier protein]:malonyl-[acyl-carrier-protein] C-acyltransferase (decarboxylating) | H+ + Octanoyl-ACP + Malonyl-acyl-carrierprotein- => CO2 + 3-oxodecanoyl-acp + ACP | cytosol | 2.3.1.85, 2.3.1.86 | NC_003228_3_167 or NC_003228_3_2978 or NC_003228_3_305 or NC_003228_3_3833 or NC_003228_3_4193 or NC_003228_3_453 | -
(3R)-3-Hydroxydecanoyl-[acyl-carrier-protein]:NADP+ oxidoreductase | H+ + NADPH + 3-oxodecanoyl-acp => NADP + (R)-3-Hydroxydecanoyl-[acyl-carrier protein] | cytosol | 2.3.1.85, 2.3.1.86 | NC_003228_3_305 or NC_003228_3_4193 or NC_003228_3_453 | -
(3R)-3-Hydroxybutanoyl-[acyl-carrier-protein] hydro-lyase | (R)-3-Hydroxydecanoyl-[acyl-carrier protein] <=> H2O + (2E)-Decenoyl-[acp] | cytosol | 2.3.1.85, 2.3.1.86 | NC_003228_3_305 or NC_003228_3_4193 or NC_003228_3_453 or NC_003228_3_789 | -
Decanoyl-[acyl-carrier protein]:malonyl-CoA C-acyltransferase(decarboxylating, oxoacyl- and enoyl-reducing) | H+ + NADH + (2E)-Decenoyl-[acp] => NAD + Decanoyl-ACP | cytosol | 2.3.1.85, 2.3.1.86 | NC_003228_3_1323 or NC_003228_3_305 or NC_003228_3_4193 or NC_003228_3_453 | -
Decanoyl-[acyl-carrier protein]:malonyl-[acyl-carrier-protein] C-acyltransferase (decarboxylating) | H+ + Decanoyl-ACP + Malonyl-acyl-carrierprotein- => CO2 + 3-oxododecanoyl-acp + ACP | cytosol | 2.3.1.85, 2.3.1.86 | NC_003228_3_167 or NC_003228_3_2978 or NC_003228_3_305 or NC_003228_3_3833 or NC_003228_3_4193 or NC_003228_3_453 | -
(3R)-3-Hydroxydodecanoyl-[acyl-carrier-protein]:NADP+ oxidoreductase | NADP + D-3-Hydroxydodecanoyl-[acp] <=> H+ + NADPH + 3-oxododecanoyl-acp | cytosol | 2.3.1.85, 2.3.1.86 | NC_003228_3_305 or NC_003228_3_4193 or NC_003228_3_453 | -
fatty-acyl-ACP hydrolase | H2O + Decanoyl-ACP => H+ + ACP + Decanoate | cytosol | 3.1.2.14 | - | -
Decanoyl-[acyl-carrier protein]:malonyl-CoA C-acyltransferase(decarboxylating, oxoacyl- and enoyl-reducing and thioester-hydrolysing) | H+ + NADPH + (2E)-Decenoyl-[acp] => NADP + Decanoyl-ACP | cytosol | 2.3.1.85, 2.3.1.86 | NC_003228_3_1323 or NC_003228_3_305 or NC_003228_3_4193 or NC_003228_3_453 | -
Tetradecanoyl-[acyl-carrier protein]:malonyl-[acyl-carrier-protein] C-acyltransferase (decarboxylating) | H+ + Myristoyl-ACP + Malonyl-acyl-carrierprotein- => CO2 + 3-oxohexadecanoyl-acp + ACP | cytosol | 2.3.1.85, 2.3.1.86 | NC_003228_3_167 or NC_003228_3_2978 or NC_003228_3_305 or NC_003228_3_3833 or NC_003228_3_4193 or NC_003228_3_453 | -
(3R)-3-Hydroxypalmitoyl-[acyl-carrier-protein]:NADP+ oxidoreductase | NADP + R-3-hydroxypalmitoyl-acyl-carrierprotein- <=> H+ + NADPH + 3-oxohexadecanoyl-acp | cytosol | 2.3.1.85, 2.3.1.86 | NC_003228_3_305 or NC_003228_3_4193 or NC_003228_3_453 | -
dodecanoyl-[acyl-carrier-protein]:malonyl-[acyl-carrier-protein] C-acyltransferase (decarboxylating) | H+ + Dodecanoyl-ACP + Malonyl-acyl-carrierprotein- => CO2 + 3-oxotetradecanoyl-acp + ACP | cytosol | 2.3.1.85, 2.3.1.86 | NC_003228_3_167 or NC_003228_3_2978 or NC_003228_3_305 or NC_003228_3_3833 or NC_003228_3_4193 or NC_003228_3_453 | -
(3R)-3-Hydroxytetradecanoyl-[acyl-carrier-protein]:NADP+ oxidoreductase | NADP + HMA <=> H+ + NADPH + 3-oxotetradecanoyl-acp | cytosol | 2.3.1.85, 2.3.1.86 | NC_003228_3_305 or NC_003228_3_4193 or NC_003228_3_453 | -
hexanoyl-[acyl-carrier protein]:malonyl-[acyl-carrier-protein] C-acyltransferase (decarboxylating) | H+ + Hexanoyl-ACP + Malonyl-acyl-carrierprotein- => CO2 + 3-oxooctanoyl-acp + ACP | cytosol | 2.3.1.85, 2.3.1.86 | NC_003228_3_167 or NC_003228_3_2978 or NC_003228_3_305 or NC_003228_3_3833 or NC_003228_3_4193 or NC_003228_3_453 | -
(3R)-3-Hydroxyoctanoyl-[acyl-carrier-protein]:NADP+ oxidoreductase | NADP + (R)-3-Hydroxyoctanoyl-[acyl-carrier protein] <=> H+ + NADPH + 3-oxooctanoyl-acp | cytosol | 2.3.1.85, 2.3.1.86 | NC_003228_3_305 or NC_003228_3_4193 or NC_003228_3_453 | -
Dodecanoyl-[acyl-carrier protein]:malonyl-CoA C-acyltransferase(decarboxylating, oxoacyl- and enoyl-reducing) | H+ + NADH + (2E)-Dodecenoyl-[acp] => NAD + Dodecanoyl-ACP | cytosol | 2.3.1.85, 2.3.1.86 | NC_003228_3_1323 or NC_003228_3_305 or NC_003228_3_4193 or NC_003228_3_453 | -
Dodecanoyl-[acyl-carrier-protein] hydrolase | H2O + Dodecanoyl-ACP => H+ + ACP + ddca | cytosol | 3.1.2.21 | NC_003228_3_1211 or NC_003228_3_1995 or NC_003228_3_3795 | -
(3R)-3-Hydroxybutanoyl-[acyl-carrier-protein] hydro-lyase | D-3-Hydroxyhexanoyl-[acp] <=> H2O + (2E)-Hexenoyl-[acp] | cytosol | 2.3.1.85, 2.3.1.86 | NC_003228_3_305 or NC_003228_3_4193 or NC_003228_3_453 or NC_003228_3_789 | -
Hexanoyl-[acyl-carrier protein]:malonyl-CoA C-acyltransferase(decarboxylating, oxoacyl- and enoyl-reducing) | H+ + NADH + (2E)-Hexenoyl-[acp] => NAD + Hexanoyl-ACP | cytosol | 2.3.1.85, 2.3.1.86 | NC_003228_3_1323 or NC_003228_3_305 or NC_003228_3_4193 or NC_003228_3_453 | -
Hexanoyl-[acyl-carrier protein]:oxoacyl- and enoyl-reducing and thioester-hydrolysing) | H+ + NADPH + (2E)-Hexenoyl-[acp] => NADP + Hexanoyl-ACP | cytosol | 2.3.1.85, 2.3.1.86 | NC_003228_3_1323 or NC_003228_3_305 or NC_003228_3_4193 or NC_003228_3_453 | -
(3R)-3-Hydroxypalmitoyl-[acyl-carrier-protein] hydro-lyase | R-3-hydroxypalmitoyl-acyl-carrierprotein- <=> H2O + (2E)-Hexadecenoyl-[acp] | cytosol | 2.3.1.85, 2.3.1.86 | NC_003228_3_305 or NC_003228_3_4193 or NC_003228_3_453 or NC_003228_3_789 | -
Hexadecanoyl-[acyl-carrier protein]:malonyl-CoA C-acyltransferase(decarboxylating, oxoacyl- and enoyl-reducing) | H+ + NADH + (2E)-Hexadecenoyl-[acp] => NAD + hexadecanoyl-acp | cytosol | 2.3.1.85, 2.3.1.86 | NC_003228_3_1323 or NC_003228_3_305 or NC_003228_3_4193 or NC_003228_3_453 | -
Hexadecanoyl-[acyl-carrier protein:malonyl-CoA C-acyltransferase(decarboxylating, oxoacyl- and enoyl-reducing and thioester-hydrolysing) | H+ + NADPH + (2E)-Hexadecenoyl-[acp] => NADP + hexadecanoyl-acp | cytosol | 2.3.1.85, 2.3.1.86 | NC_003228_3_1323 or NC_003228_3_305 or NC_003228_3_4193 or NC_003228_3_453 | -
(3R)-3-Hydroxybutanoyl-[acyl-carrier-protein] hydro-lyase | (R)-3-Hydroxyoctanoyl-[acyl-carrier protein] => H2O + (2E)-Octenoyl-[acp] | cytosol | 2.3.1.85, 2.3.1.86 | NC_003228_3_305 or NC_003228_3_4193 or NC_003228_3_453 or NC_003228_3_789 | -
Octanoyl-[acyl-carrier protein]:malonyl-CoA C-acyltransferase(decarboxylating, oxoacyl- and enoyl-reducing) | H+ + NADH + (2E)-Octenoyl-[acp] => NAD + Octanoyl-ACP | cytosol | 2.3.1.85, 2.3.1.86 | NC_003228_3_1323 or NC_003228_3_305 or NC_003228_3_4193 or NC_003228_3_453 | -
fatty-acyl-ACP hydrolase | H2O + Octanoyl-ACP => H+ + ACP + octanoate | cytosol | 3.1.2.14 | - | -
Octanoyl-[acyl-carrier protein]:malonyl-CoA C-acyltransferase(decarboxylating, oxoacyl- and enoyl-reducing and thioester-hydrolysing) | H+ + NADPH + (2E)-Octenoyl-[acp] => NADP + Octanoyl-ACP | cytosol | 2.3.1.85, 2.3.1.86 | NC_003228_3_1323 or NC_003228_3_305 or NC_003228_3_4193 or NC_003228_3_453 | -
(3R)-3-Hydroxypalmitoyl-[acyl-carrier-protein] hydro-lyase | HMA <=> H2O + (2E)-Tetradecenoyl-[acp] | cytosol | 2.3.1.85, 2.3.1.86 | NC_003228_3_305 or NC_003228_3_4193 or NC_003228_3_453 or NC_003228_3_789 | -
Tetradecanoyl-[acyl-carrier protein]:malonyl-CoA C-acyltransferase(decarboxylating, oxoacyl- and enoyl-reducing) | H+ + NADH + (2E)-Tetradecenoyl-[acp] => NAD + Myristoyl-ACP | cytosol | 2.3.1.85, 2.3.1.86 | NC_003228_3_1323 or NC_003228_3_305 or NC_003228_3_4193 or NC_003228_3_453 | -
fatty-acyl-ACP hydrolase | H2O + Myristoyl-ACP => H+ + ACP + Myristic acid | cytosol | 3.1.2.14 | - | -
Tetradecanoyl-[acyl-carrier protein]:malonyl-CoA C-acyltransferase(decarboxylating, oxoacyl- and enoyl-reducing and thioester-hydrolysing) | H+ + NADPH + (2E)-Tetradecenoyl-[acp] => NADP + Myristoyl-ACP | cytosol | 2.3.1.85, 2.3.1.86 | NC_003228_3_1323 or NC_003228_3_305 or NC_003228_3_4193 or NC_003228_3_453 | -
Dodecanoyl-[acyl-carrier protein]: malonyl-CoA C-acyltransferase(decarboxylating, oxoacyl- and enoyl-reducing and thioester-hydrolysing) | H+ + NADPH + (2E)-Dodecenoyl-[acp] => NADP + Dodecanoyl-ACP | cytosol | 2.3.1.85, 2.3.1.86 | NC_003228_3_1323 or NC_003228_3_305 or NC_003228_3_4193 or NC_003228_3_453 | -
fatty-acyl-ACP hydrolase | H2O + Octadecanoyl-ACP => H+ + ACP + ocdca | cytosol | 3.1.2.14 | - | -
RXN-9548 | H2O + Stearoyl-[acyl-carrier protein] => H+ + ACP + ocdca | cytosol | 3.1.2.14 | - | -

Genes: NC_003228_3_1323, NC_003228_3_305, NC_003228_3_4193, NC_003228_3_453, NC_003228_3_789, NC_003228_3_167, NC_003228_3_2978, NC_003228_3_3833, NC_003228_3_2274, NC_003228_3_1211, NC_003228_3_1995, NC_003228_3_3795